# Steroid degradation - Pseudomonas putida DLL-E4
KEGG pathway ppud00984
Organism: Pseudomonas putida DLL-E4 (Prokaryotes > Bacteria > other Gammaproteobacteria > Pseudomonas)
Genes are placed on KEGG's reference pathway by orthology. The organism may not use every step.
Class: Metabolism > Xenobiotics biodegradation and metabolism

Reactions:
  3-Hydroxy-9,10-secoandrosta-1,3,5(10)-triene-9,17-dione => 3,4-Dihydroxy-9,10-secoandrosta-1,3,5(10)-triene-9,17-dione. 3-Hydroxy-9,10-secoandrosta-1,3,5(10)-triene-9,17-dione + Reduced FMN + Oxygen <=> 3,4-Dihydroxy-9,10-secoandrosta-1,3,5(10)-triene-9,17-dione + FMN + H2O (R09819, EC 1.14.14.12). Catalysed by 3-hydroxy-9,10-secoandrosta-1,3,5(10)-triene-9,17-dione monooxygenase reductase component: DW66_3407.
  3-[(3aS,4S,5R,7aS)-5-Hydroxy-7a-methyl-1-oxooctahydro-1H-inden-4-yl]-3-oxopropanoyl-CoA => Acetyl-CoA + (3aS,4S,5R,7aS)-5-Hydroxy-7a-methyl-1-oxooctahydro-1H-indene-4-carboxyl-CoA. 3-[(3aS,4S,5R,7aS)-5-Hydroxy-7a-methyl-1-oxooctahydro-1H-inden-4-yl]-3-oxopropanoyl-CoA + CoA <=> (3aS,4S,5R,7aS)-5-Hydroxy-7a-methyl-1-oxooctahydro-1H-indene-4-carboxyl-CoA + Acetyl-CoA (R13479, EC 2.3.1.16). Catalysed by acetyl-CoA acyltransferase: DW66_1993.
  9-Carboxy-6-methyl-3,7-dioxononanoyl-CoA => Acetyl-CoA + 7-Carboxy-4-methyl-5-oxoheptanoyl-CoA. 9-Carboxy-6-methyl-3,7-dioxononanoyl-CoA + CoA <=> 7-Carboxy-4-methyl-5-oxoheptanoyl-CoA + Acetyl-CoA (R13483, EC 2.3.1.16). Catalysed by acetyl-CoA acyltransferase: DW66_1993.
  3,24-Dioxocholest-4-en-26-oyl-CoA => Propanoyl-CoA + 3-Oxochol-4-en-24-oyl-CoA. 3,24-Dioxocholest-4-en-26-oyl-CoA + CoA <=> 3-Oxochol-4-en-24-oyl-CoA + Propanoyl-CoA (R13467, EC 2.3.1.16). Catalysed by acetyl-CoA acyltransferase: DW66_1993.
  3,22-Dioxochol-4-en-24-oyl-CoA => Acetyl-CoA + 3-Oxopregnene-20-carboxyl-CoA. 3,22-Dioxochol-4-en-24-oyl-CoA + CoA <=> 3-Oxopregnene-20-carboxyl-CoA + Acetyl-CoA (R13471, EC 2.3.1.16). Catalysed by acetyl-CoA acyltransferase: DW66_1993.
